Biosynthesis of siderophore group nonribosomal peptides in Gordonia bronchialis (strain ATCC 25592 / DSM 43247 / JCM 3198 / NCTC 10667)
Subsystem of Path2Models BMID000000140559, a genome-scale metabolic model of Gordonia bronchialis (strain ATCC 25592 / DSM 43247 / JCM 3198 / NCTC 10667). It holds 4 reactions and 9 genes.
The model assigns no subsystems; reactions are grouped by the KEGG pathway of their KEGG reaction, so a group may be only a fragment of its pathway. Arrows are two-way because the pipeline did not curate directions.

1. chorismate hydroxymutase (MNXR3070_i), EC 5.4.4.2, 5.4.99.6
   chorismate(2-) <=> isochorismate(2-)  (intracellular)
   Genes: Gbro_4032 or Gbro_0621 or MetaCyc_GHJF_4076_MONOMER

2. isochorismate pyruvate-lyase (salicylate-forming) (MNXR9228_i), EC 4.2.99.21
   pyruvate + salicylate <=> isochorismate(2-)  (intracellular)
   Genes: Gbro_0621

3. Isochorismate pyruvate-hydrolase (MNXR3071_i), EC 3.3.2.1
   H2O + isochorismate(2-) <=> 2,3-dihydroxy-2,3-dihydrobenzoate + pyruvate  (intracellular)
   Genes: Gbro_0639 or Gbro_2425 or MetaCyc_GHJF_650_MONOMER or MetaCyc_GHJF_2457_MONOMER

4. 2,3-dihydro-2,3-dihydroxybenzoate:NAD+ oxidoreductase (MNXR1542_i), EC 1.3.1.28
   H(+) + NADH(2-) + 2,3-dihydroxybenzoate <=> 2,3-dihydroxy-2,3-dihydrobenzoate + NAD(+)  (intracellular)
   Genes: Gbro_2424 or MetaCyc_GHJF_2456_MONOMER